Path2Models BMID000000140243: Benzoxazinoid biosynthesis
Organism: Legionella longbeachae serogroup 1 (strain NSW150)
1 reaction and 3 genes.
The model assigns no subsystems; reactions are grouped by the KEGG pathway of their KEGG reaction, so a group may be only a fragment of its pathway. Arrows are two-way because the pipeline did not curate directions.

1. (1S,2R)-1-C-(indol-3-yl)glycerol 3-phosphate D-glyceraldehyde-3-phosphate-lyase, EC 4.1.2.8, 4.2.1.20
   indole + D-glyceraldehyde 3-phosphate <=> (1S,2R)-1-C-(indol-3-yl)glycerol 3-phosphate(2-)  (intracellular)
   Genes: trpA or MetaCyc_GJAR_1253_MONOMER or MetaCyc_GJAR_1254_MONOMER